Exchange/demand reaction in Lachnoclostridium nov ERR1022430
Subsystem of AGORA2 Lachnoclostridium nov ERR1022430, a genome-scale metabolic model of Lachnoclostridium nov ERR1022430, version 2.01. It holds 131 reactions and 120 genes.
Reactions are grouped by the subsystem they have in other AGORA2 strains.

1. Demand for ATP, Cytosolic
   ATP + H2O -> ADP + H+ + phosphate  (cytoplasm)
   MetaNetX MNXR892

2. DNA replication
   -> DNA replication  (cytoplasm)
   Genes: (ERR1022430.contigs.RAST.CDS.2424 or ERR1022430.contigs.RAST.CDS.566 or ERR1022430.contigs.RAST.CDS.4961) and unknown gene and ERR1022430.contigs.RAST.CDS.1423 and ERR1022430.contigs.RAST.CDS.5326 and (ERR1022430.contigs.RAST.CDS.2545 or ERR1022430.contigs.RAST.CDS.850) and ERR1022430.contigs.RAST.CDS.5327 and (ERR1022430.contigs.RAST.CDS.3709 or ERR1022430.contigs.RAST.CDS.1952) and unknown gene and (ERR1022430.contigs.RAST.CDS.5611 or ERR1022430.contigs.RAST.CDS.2704 or ERR1022430.contigs.RAST.CDS.809) and ERR1022430.contigs.RAST.CDS.696 and (ERR1022430.contigs.RAST.CDS.6090 or ERR1022430.contigs.RAST.CDS.2422 or ERR1022430.contigs.RAST.CDS.416 or ERR1022430.contigs.RAST.CDS.1106) and unknown gene and ERR1022430.contigs.RAST.CDS.5033 and ERR1022430.contigs.RAST.CDS.998 and unknown gene and (ERR1022430.contigs.RAST.CDS.5037 or ERR1022430.contigs.RAST.CDS.5388) and (ERR1022430.contigs.RAST.CDS.5389 or ERR1022430.contigs.RAST.CDS.5036) and ERR1022430.contigs.RAST.CDS.3213 and ERR1022430.contigs.RAST.CDS.3939 and ERR1022430.contigs.RAST.CDS.5032 and ERR1022430.contigs.RAST.CDS.2528 and (ERR1022430.contigs.RAST.CDS.1835 or ERR1022430.contigs.RAST.CDS.420 or ERR1022430.contigs.RAST.CDS.431) and ERR1022430.contigs.RAST.CDS.4185

3. Protein biosynthesis
   -> Protein biosynthesis  (cytoplasm)
   Genes: unknown gene and ERR1022430.contigs.RAST.CDS.2093 and ERR1022430.contigs.RAST.CDS.2092 and ERR1022430.contigs.RAST.CDS.1061 and ERR1022430.contigs.RAST.CDS.3937 and (ERR1022430.contigs.RAST.CDS.3185 or ERR1022430.contigs.RAST.CDS.1537) and ERR1022430.contigs.RAST.CDS.2090 and ERR1022430.contigs.RAST.CDS.2122 and unknown gene and ERR1022430.contigs.RAST.CDS.5316 and ERR1022430.contigs.RAST.CDS.3879 and ERR1022430.contigs.RAST.CDS.2077 and ERR1022430.contigs.RAST.CDS.6089 and ERR1022430.contigs.RAST.CDS.3743 and (ERR1022430.contigs.RAST.CDS.3793 or ERR1022430.contigs.RAST.CDS.6299) and unknown gene and ERR1022430.contigs.RAST.CDS.2082 and unknown gene and ERR1022430.contigs.RAST.CDS.2084 and ERR1022430.contigs.RAST.CDS.3098 and ERR1022430.contigs.RAST.CDS.2385 and ERR1022430.contigs.RAST.CDS.3905 and ERR1022430.contigs.RAST.CDS.2089 and ERR1022430.contigs.RAST.CDS.2054 and (ERR1022430.contigs.RAST.CDS.3149 or ERR1022430.contigs.RAST.CDS.4724) and ERR1022430.contigs.RAST.CDS.2065 and ERR1022430.contigs.RAST.CDS.884 and ERR1022430.contigs.RAST.CDS.2079 and (ERR1022430.contigs.RAST.CDS.6300 or ERR1022430.contigs.RAST.CDS.3791) and ERR1022430.contigs.RAST.CDS.2091 and (ERR1022430.contigs.RAST.CDS.1389 or ERR1022430.contigs.RAST.CDS.2383) and ERR1022430.contigs.RAST.CDS.2088 and ERR1022430.contigs.RAST.CDS.1873 and ERR1022430.contigs.RAST.CDS.2069 and ERR1022430.contigs.RAST.CDS.1416 and ERR1022430.contigs.RAST.CDS.2086 and ERR1022430.contigs.RAST.CDS.5353 and ERR1022430.contigs.RAST.CDS.3901 and ERR1022430.contigs.RAST.CDS.1221 and ERR1022430.contigs.RAST.CDS.6091 and ERR1022430.contigs.RAST.CDS.1645 and unknown gene and ERR1022430.contigs.RAST.CDS.1897 and ERR1022430.contigs.RAST.CDS.2076 and ERR1022430.contigs.RAST.CDS.1388 and ERR1022430.contigs.RAST.CDS.2083 and ERR1022430.contigs.RAST.CDS.3194 and ERR1022430.contigs.RAST.CDS.2530 and unknown gene and ERR1022430.contigs.RAST.CDS.4697 and ERR1022430.contigs.RAST.CDS.2386 and ERR1022430.contigs.RAST.CDS.2068 and ERR1022430.contigs.RAST.CDS.2075 and ERR1022430.contigs.RAST.CDS.2123 and ERR1022430.contigs.RAST.CDS.1896 and ERR1022430.contigs.RAST.CDS.2384 and ERR1022430.contigs.RAST.CDS.1895 and ERR1022430.contigs.RAST.CDS.4004 and (ERR1022430.contigs.RAST.CDS.5261 or ERR1022430.contigs.RAST.CDS.2751) and ERR1022430.contigs.RAST.CDS.2085 and ERR1022430.contigs.RAST.CDS.3926 and ERR1022430.contigs.RAST.CDS.2094 and ERR1022430.contigs.RAST.CDS.4164 and ERR1022430.contigs.RAST.CDS.2080 and ERR1022430.contigs.RAST.CDS.1062 and ERR1022430.contigs.RAST.CDS.2095 and ERR1022430.contigs.RAST.CDS.35 and ERR1022430.contigs.RAST.CDS.5859 and ERR1022430.contigs.RAST.CDS.4621 and unknown gene and ERR1022430.contigs.RAST.CDS.2087 and ERR1022430.contigs.RAST.CDS.2067 and ERR1022430.contigs.RAST.CDS.6134 and ERR1022430.contigs.RAST.CDS.2078 and ERR1022430.contigs.RAST.CDS.2055 and ERR1022430.contigs.RAST.CDS.3193 and ERR1022430.contigs.RAST.CDS.2081

4. RNA transcription
   -> RNA transcription  (cytoplasm)
   Genes: ERR1022430.contigs.RAST.CDS.3902 and ERR1022430.contigs.RAST.CDS.2066 and unknown gene and ERR1022430.contigs.RAST.CDS.3708 and ERR1022430.contigs.RAST.CDS.2127 and unknown gene and (ERR1022430.contigs.RAST.CDS.567 or ERR1022430.contigs.RAST.CDS.5268 or ERR1022430.contigs.RAST.CDS.4657) and ERR1022430.contigs.RAST.CDS.2128 and ERR1022430.contigs.RAST.CDS.2838 and unknown gene and ERR1022430.contigs.RAST.CDS.5029 and ERR1022430.contigs.RAST.CDS.1701 and ERR1022430.contigs.RAST.CDS.3254

Boundary reactions, cytoplasm, leaves the system: 4-Hydroxy-benzyl alcohol; 5-deoxyribose; Hydroquinone.

Boundary reactions, cytoplasm, both ways: 4,5-dihydroxy-2,3-pentanedione; Produced biomass; Peptidoglycan polymer (n-1 subunits).

Boundary reactions, extracellular, both ways: meso-2,6-Diaminoheptanedioate; L-cysteate(1-); Acetate; Acetaldehyde; N-acetyl-D-glucosamine; Adenosylcobalamin; L-alanine; L-alanyl-L-aspartate; L-alanyl-L-glutamine; L-alanyl-L-glutamate; L-alanylglycine; L-alanyl-L-histidine; L-alanyl-L-leucine; L-alanyl-L-threonine; L-arabinose; Arabinotriose; Arbutin; Arsenobetaine; Biotin; butanesulfonate; calcium(2+); Cob(I)alamin; Cob(II)alamin; Cadmium; cellobiose; L-cysteinylglycine; Chloride; Carbon dioxide; Co2+; chromate; Cu2+; Dextrin; 2-deoxy-D-ribose; Ethanolamine; ethanesulfonate; Ethanol; Fe2+; Fe3+; Ferrichrome; Folate; Formate; D-Fructose; Fumarate; D-Galactose; galactitol; D-Glucosamine; D-glucose; L-glutamine; L-glutamate; Glycyl-L-asparagine; Glycyl-L-aspartate; glycine betaine; Glycerol 3-phosphate; Gly-Cys; Glycyl-L-glutamine; Glycyl-L-glutamate; Glycylleucine; Glycyl-L-methionine; Glycylphenylalanine; Glycylproline; Glycyl-L-tyrosine; proton; Water; hexanesulfonate; Hg2+; Hypoxanthine; L-isoleucine; Isethionic acid; potassium; Lactose; L-leucine; L-lysine; Maltose; Maltohexaose; maltotriose; D-Mannose; Melibiose; D-Methionine; L-methionine; L-methionyl-L-alanine; L-methionine-R-sulfoxide; L-Methionine Sulfoxide; magnesium; Mn2+; D-Mannitol; 3-(n-Morpholino)Propanesulfonic Acid; Menaquinone 7; methanesulfonate; Sodium; Ammonium; NMN; O2; octadecanoate (n-C18:0); Lead; L-phenylalanine; Protoheme; hydrogenphosphate; (R)-Pantothenate; Diphosphate; L-proline; Putrescine; D-ribose; Riboflavin; Salicin; D-glucitol; L-serine; Siroheme; sulfate; Spermidine; Succinate; Sucrose; sulfoacetate; Taurine; Thiamin; Trehalose; L-tyrosine; uracil; L-valine; Xanthine; aldehydo-D-xylose; Zinc.